Glycine, serine and threonine metabolism in [Eubacterium] cylindroides T2-87
Subsystem of Path2Models BMID000000142305, a genome-scale metabolic model of [Eubacterium] cylindroides T2-87. It holds 11 reactions and 10 genes.
The model assigns no subsystems; reactions are grouped by the KEGG pathway of their KEGG reaction, so a group may be only a fragment of its pathway. Arrows are two-way because the pipeline did not curate directions.

reaction | equation | compartment | EC | gene rule | PMID
3-Phosphoserine:2-oxoglutarate aminotransferase | 2-oxoglutarate + O-phospho-L-serine <-> 3-phospho-hydroxypyruvate + L-glutamate | intracellular | 2.6.1.52 | EC1_15870 | -
3-Phospho-D-glycerate:NAD+ 2-oxidoreductase | H(+) + NADH(2-) + 3-phospho-hydroxypyruvate <-> 3-phospho-D-glycerate + NAD(+) | intracellular | 1.1.1.95 | EC1_15880 | -
2-Phospho-D-glycerate 2,3-phosphomutase | 3-phospho-D-glycerate <-> 2-phospho-D-glycerate | intracellular | 5.4.2.1, 5.4.2.4 | EC1_15430 or EC1_16780 | -
ATP:(R)-glycerate 3-phosphotransferase | H(+) + 3-phospho-D-glycerate + ADP <-> D-glycerate + ATP | intracellular | 2.7.1.31 | EC1_07970 | -
L-threonine ammonia-lyase (2-oxobutanoate-forming) | NH4(+) + 2-oxobutanoate <-> L-threonine zwitterion | intracellular | 4.3.1.19 | EC1_15080 | -
O-phospho-L-homoserine phosphate-lyase (adding water;L-threonine-forming) | O-phosphonato-L-homoserine(2-) + H2O <-> L-threonine zwitterion + phosphate | intracellular | 4.2.3.1, 4.2.99.2 | EC1_19520 | -
L-serine ammonia-lyase | NH4(+) + pyruvate <-> L-serine | intracellular | 4.2.1.13, 4.3.1.15, 4.3.1.17, 4.3.1.19 | EC1_07510 or EC1_15080 | -
5,10-Methylenetetrahydrofolate:glycine hydroxymethyltransferase | (6R)-5,10-methylenetetrahydrofolate + H2O + glycine <-> L-serine + (6S)-5,6,7,8-tetrahydrofolate | intracellular | 2.1.2.1 | EC1_07610 | -
L-Serine:glyoxylate aminotransferase | L-serine + glyoxylate <-> glycine + 3-hydroxypyruvate | intracellular | 2.6.1.45 | EC1_07610 | -
S-aminomethyldihydrolipoylprotein:(6S)-tetrahydrofolate aminomethyltransferase (ammonia-forming) | NH4(+) + dihydrolipoylprotein + (6R)-5,10-methylenetetrahydrofolate <-> (6S)-5,6,7,8-tetrahydrofolate + S(8)-aminomethyldihydrolipoylprotein | intracellular | 2.1.2.10 | EC1_07610 | -
ATP:L-homoserine O-phosphotransferase | H(+) + O-phosphonato-L-homoserine(2-) + ADP <-> ATP + L-homoserine zwitterion | intracellular | 2.7.1.39 | EC1_19530 | -